# Metabolic pathways - Halorarum salinum (part 1 of 4)
KEGG pathway halu01100
Organism: Halorarum salinum (Prokaryotes > Archaea > Methanobacteriota > Halorarum)
Projected from a reference pathway through KEGG orthologs, so not all of it need apply to this organism.
Only part of this genome's gene assignments is listed here.
Class: Pathway map

## Valine/isoleucine biosynthesis, pyruvate => valine / 2-oxobutanoate => isoleucine (module M00019, complete in this genome)
1) Pyruvate <=> (S)-2-Acetolactate. (S)-2-Acetolactate + CO2 <=> 2 Pyruvate (R00226, EC 2.2.1.6). Catalysed by acetolactate synthase I/II/III large subunit: HUG12_00580, HUG12_06135, HUG12_08380, HUG12_11495, ilvB (HUG12_17920), HUG12_19850; acetolactate synthase I/III small subunit: ilvN (HUG12_17915).
2) (S)-2-Acetolactate <=> 3-Hydroxy-3-methyl-2-oxobutanoic acid (R05071, EC 1.1.1.86). Catalysed by ketol-acid reductoisomerase: ilvC (HUG12_08535), ilvC (HUG12_17910).
3) 3-Hydroxy-3-methyl-2-oxobutanoic acid => (R)-2,3-Dihydroxy-3-methylbutanoate. (R)-2,3-Dihydroxy-3-methylbutanoate + NADP+ <=> 3-Hydroxy-3-methyl-2-oxobutanoic acid + NADPH + H+ (R04440, EC 1.1.1.86). Catalysed by ketol-acid reductoisomerase: ilvC.
Alternative to steps 2-3: (S)-2-Acetolactate => (R)-2,3-Dihydroxy-3-methylbutanoate. (R)-2,3-Dihydroxy-3-methylbutanoate + NADP+ <=> (S)-2-Acetolactate + NADPH + H+ (R04439, EC 1.1.1.86). Catalysed by ketol-acid reductoisomerase: ilvC.
4) (R)-2,3-Dihydroxy-3-methylbutanoate <=> 3-Methyl-2-oxobutanoic acid. (R)-2,3-Dihydroxy-3-methylbutanoate <=> 3-Methyl-2-oxobutanoic acid + H2O (R04441, EC 4.2.1.9). Catalysed by dihydroxy-acid dehydratase: ilvD (HUG12_07115).
5) 3-Methyl-2-oxobutanoic acid <=> L-Valine. L-Valine + 2-Oxoglutarate <=> 3-Methyl-2-oxobutanoic acid + L-Glutamate (R01214, EC 2.6.1.42). Catalysed by branched-chain amino acid aminotransferase: HUG12_02725, HUG12_17995.
6) New starting compound: 2-Oxobutanoate <=> (S)-2-Aceto-2-hydroxybutanoate. Pyruvate + 2-Oxobutanoate <=> (S)-2-Aceto-2-hydroxybutanoate + CO2 (R08648, EC 2.2.1.6). Catalysed by acetolactate synthase I/II/III large subunit: HUG12_00580, HUG12_06135, HUG12_08380, HUG12_11495, ilvB, HUG12_19850; acetolactate synthase I/III small subunit: ilvN.
7) (S)-2-Aceto-2-hydroxybutanoate <=> (R)-3-Hydroxy-3-methyl-2-oxopentanoate (R05069, EC 1.1.1.86). Catalysed by ketol-acid reductoisomerase: ilvC.
8) (R)-3-Hydroxy-3-methyl-2-oxopentanoate => (R)-2,3-Dihydroxy-3-methylpentanoate. (R)-2,3-Dihydroxy-3-methylpentanoate + NADP+ <=> (R)-3-Hydroxy-3-methyl-2-oxopentanoate + NADPH + H+ (R05068, EC 1.1.1.86). Catalysed by ketol-acid reductoisomerase: ilvC.
9) (R)-2,3-Dihydroxy-3-methylpentanoate <=> (S)-3-Methyl-2-oxopentanoic acid. (R)-2,3-Dihydroxy-3-methylpentanoate <=> (S)-3-Methyl-2-oxopentanoic acid + H2O (R05070, EC 4.2.1.9). Catalysed by dihydroxy-acid dehydratase: ilvD.
10) (S)-3-Methyl-2-oxopentanoic acid <=> L-Isoleucine. L-Isoleucine + 2-Oxoglutarate <=> (S)-3-Methyl-2-oxopentanoic acid + L-Glutamate (R02199, EC 2.6.1.42). Catalysed by branched-chain amino acid aminotransferase: HUG12_02725, HUG12_17995.

## Glycolysis (Embden-Meyerhof pathway), glucose => pyruvate (module M00001, complete in this genome)
1) alpha-D-Glucose <=> alpha-D-Glucose 6-phosphate. ATP + alpha-D-Glucose <=> ADP + alpha-D-Glucose 6-phosphate (R01786, EC 2.7.1.2). Catalysed by glucokinase: HUG12_19620. Alternatively: alpha-D-Glucose + ADP <=> alpha-D-Glucose 6-phosphate + AMP (R09085, EC 2.7.1.147). Catalysed by ADP-dependent phosphofructokinase/glucokinase: HUG12_09055.
2) alpha-D-Glucose 6-phosphate <=> D-Fructose 6-phosphate (R13199, EC 5.3.1.9). Catalysed by glucose-6-phosphate isomerase: HUG12_05965.
3) D-Fructose 6-phosphate <=> D-Fructose 1,6-bisphosphate. ADP + D-Fructose 6-phosphate <=> AMP + D-Fructose 1,6-bisphosphate (R05805, EC 2.7.1.146). Catalysed by ADP-dependent phosphofructokinase/glucokinase: HUG12_09055.
4) D-Fructose 1,6-bisphosphate <=> Glycerone phosphate + D-Glyceraldehyde 3-phosphate (R01068, EC 4.1.2.13). Catalysed by fructose-bisphosphate aldolase, class I: HUG12_08715; fructose-bisphosphate aldolase / 2-amino-3,7-dideoxy-D-threo-hept-6-ulosonate synthase: HUG12_16500.
5) Glycerone phosphate <=> D-Glyceraldehyde 3-phosphate. D-Glyceraldehyde 3-phosphate <=> Glycerone phosphate (R01015, EC 5.3.1.1). Catalysed by triosephosphate isomerase (TIM): tpiA (HUG12_11060).
6) D-Glyceraldehyde 3-phosphate <=> 3-Phospho-D-glyceroyl phosphate. D-Glyceraldehyde 3-phosphate + Orthophosphate + NAD+ <=> 3-Phospho-D-glyceroyl phosphate + NADH + H+ (R01061, EC 1.2.1.12, 1.2.1.59). Catalysed by glyceraldehyde 3-phosphate dehydrogenase (phosphorylating): gap (HUG12_18735); glyceraldehyde-3-phosphate dehydrogenase (NAD(P)+) (phosphorylating): HUG12_17725. Alternatively: D-Glyceraldehyde 3-phosphate + Orthophosphate + NADP+ <=> 3-Phospho-D-glyceroyl phosphate + NADPH + H+ (R01063, EC 1.2.1.59). Catalysed by glyceraldehyde-3-phosphate dehydrogenase (NAD(P)+) (phosphorylating): HUG12_17725.
7) 3-Phospho-D-glyceroyl phosphate <=> 3-Phospho-D-glycerate. Reaction R01512.
8) 3-Phospho-D-glycerate <=> 2-Phospho-D-glycerate. 2-Phospho-D-glycerate <=> 3-Phospho-D-glycerate (R01518, EC 5.4.2.11, 5.4.2.12). Catalysed by 2,3-bisphosphoglycerate-independent phosphoglycerate mutase: HUG12_16405; 2,3-bisphosphoglycerate-dependent phosphoglycerate mutase: HUG12_03480; 2,3-bisphosphoglycerate-independent phosphoglycerate mutase: HUG12_17545.
9) 2-Phospho-D-glycerate <=> Phosphoenolpyruvate. 2-Phospho-D-glycerate <=> Phosphoenolpyruvate + H2O (R00658, EC 4.2.1.11). Catalysed by enolase 1/2/3: eno (HUG12_08250), eno (HUG12_12475).
10) Phosphoenolpyruvate <=> Pyruvate. ATP + Pyruvate <=> ADP + Phosphoenolpyruvate (R00200, EC 2.7.1.40). Catalysed by pyruvate kinase: pyk (HUG12_16430).

## De novo purine biosynthesis, PRPP + glutamine => IMP (module M00048, complete in this genome)
1) 5-Phospho-alpha-D-ribose 1-diphosphate + L-Glutamine <=> 5-Phosphoribosylamine. 5-Phosphoribosylamine + Diphosphate + L-Glutamate <=> L-Glutamine + 5-Phospho-alpha-D-ribose 1-diphosphate + H2O (R01072, EC 2.4.2.14). Catalysed by amidophosphoribosyltransferase: purF (HUG12_13165).
2) 5-Phosphoribosylamine <=> 5'-Phosphoribosylglycinamide. Reaction R04144.
3) 5'-Phosphoribosylglycinamide <=> 5'-Phosphoribosyl-N-formylglycinamide. 10-Formyltetrahydrofolate + 5'-Phosphoribosylglycinamide <=> Tetrahydrofolate + 5'-Phosphoribosyl-N-formylglycinamide (R04325, EC 2.1.2.2). Catalysed by phosphoribosylglycinamide/phosphoribosylaminoimidazolecarboxamide formyltransferase: purH (HUG12_14930).
4) 5'-Phosphoribosyl-N-formylglycinamide <=> 2-(Formamido)-N1-(5'-phosphoribosyl)acetamidine. ATP + 5'-Phosphoribosyl-N-formylglycinamide + L-Glutamine + H2O <=> ADP + Orthophosphate + 2-(Formamido)-N1-(5'-phosphoribosyl)acetamidine + L-Glutamate (R04463, EC 6.3.5.3). Catalysed by phosphoribosylformylglycinamidine synthase subunit PurS: purS (HUG12_06380); phosphoribosylformylglycinamidine synthase subunit PurQ / glutaminase: purQ (HUG12_06375); phosphoribosylformylglycinamidine synthase subunit PurL: purL (HUG12_14565).
5) 2-(Formamido)-N1-(5'-phosphoribosyl)acetamidine <=> Aminoimidazole ribotide. ATP + 2-(Formamido)-N1-(5'-phosphoribosyl)acetamidine <=> ADP + Orthophosphate + Aminoimidazole ribotide (R04208, EC 6.3.3.1). Catalysed by phosphoribosylformylglycinamidine cyclo-ligase: HUG12_11500.
6) Aminoimidazole ribotide <=> 5-Carboxyamino-1-(5-phospho-D-ribosyl)imidazole. Reaction R07404.
7) 5-Carboxyamino-1-(5-phospho-D-ribosyl)imidazole <=> 1-(5-Phospho-D-ribosyl)-5-amino-4-imidazolecarboxylate (R07405, EC 5.4.99.18). Catalysed by 5-(carboxyamino)imidazole ribonucleotide mutase: purE (HUG12_07695).
8) 1-(5-Phospho-D-ribosyl)-5-amino-4-imidazolecarboxylate <=> 1-(5'-Phosphoribosyl)-5-amino-4-(N-succinocarboxamide)-imidazole. ATP + 1-(5-Phospho-D-ribosyl)-5-amino-4-imidazolecarboxylate + L-Aspartate <=> ADP + Orthophosphate + 1-(5'-Phosphoribosyl)-5-amino-4-(N-succinocarboxamide)-imidazole (R04591, EC 6.3.2.6). Catalysed by phosphoribosylaminoimidazole-succinocarboxamide synthase: HUG12_06400.
9) 1-(5'-Phosphoribosyl)-5-amino-4-(N-succinocarboxamide)-imidazole <=> 1-(5'-Phosphoribosyl)-5-amino-4-imidazolecarboxamide. 1-(5'-Phosphoribosyl)-5-amino-4-(N-succinocarboxamide)-imidazole <=> Fumarate + 1-(5'-Phosphoribosyl)-5-amino-4-imidazolecarboxamide (R04559, EC 4.3.2.2). Catalysed by adenylosuccinate lyase: purB (HUG12_14935).
10) 1-(5'-Phosphoribosyl)-5-amino-4-imidazolecarboxamide <=> 1-(5'-Phosphoribosyl)-5-formamido-4-imidazolecarboxamide. 10-Formyltetrahydrofolate + 1-(5'-Phosphoribosyl)-5-amino-4-imidazolecarboxamide <=> Tetrahydrofolate + 1-(5'-Phosphoribosyl)-5-formamido-4-imidazolecarboxamide (R04560, EC 2.1.2.3). Catalysed by phosphoribosylglycinamide/phosphoribosylaminoimidazolecarboxamide formyltransferase: purH.
11) 1-(5'-Phosphoribosyl)-5-formamido-4-imidazolecarboxamide <=> IMP. Reaction R01127.

## Gluconeogenesis, oxaloacetate => fructose-6P (module M00003, complete in this genome)
1) Oxaloacetate <=> Phosphoenolpyruvate. ATP + Oxaloacetate <=> ADP + Phosphoenolpyruvate + CO2 (R00341, EC 4.1.1.49). Catalysed by phosphoenolpyruvate carboxykinase (ATP): HUG12_12930.
2) Phosphoenolpyruvate <=> 2-Phospho-D-glycerate. Reaction R00658 (eno), as in step 9 of module M00001.
3) 2-Phospho-D-glycerate <=> 3-Phospho-D-glycerate. Reaction R01518 (HUG12_16405, HUG12_03480, HUG12_17545), as in step 8 of module M00001.
4) 3-Phospho-D-glycerate <=> 3-Phospho-D-glyceroyl phosphate. Reaction R01512.
5) 3-Phospho-D-glyceroyl phosphate <=> D-Glyceraldehyde 3-phosphate. Reaction R01061 (gap, HUG12_17725), as in step 6 of module M00001. Alternatively: Reaction R01063 (HUG12_17725), as in step 6 of module M00001.
6) D-Glyceraldehyde 3-phosphate <=> Glycerone phosphate. Reaction R01015 (tpiA), as in step 5 of module M00001.
7) Glycerone phosphate + D-Glyceraldehyde 3-phosphate <=> D-Fructose 1,6-bisphosphate. Reaction R01068 (HUG12_08715, HUG12_16500), as in step 4 of module M00001.
8) D-Fructose 1,6-bisphosphate <=> D-Fructose 6-phosphate. D-Fructose 1,6-bisphosphate + H2O <=> D-Fructose 6-phosphate + Orthophosphate (R00762, EC 3.1.3.11). Catalysed by fructose-1,6-bisphosphatase I: HUG12_08710.

## Citrate cycle, second carbon oxidation, 2-oxoglutarate => oxaloacetate (module M00011, complete in this genome)
1) 2-Oxoglutarate + Enzyme N6-(lipoyl)lysine => [Dihydrolipoyllysine-residue succinyltransferase] S-succinyldihydrolipoyllysine. Reaction R00621 then R03316 or R01700.
2) [Dihydrolipoyllysine-residue succinyltransferase] S-succinyldihydrolipoyllysine => Succinyl-CoA + Enzyme N6-(dihydrolipoyl)lysine. Reaction R02570.
3) Enzyme N6-(dihydrolipoyl)lysine <=> Enzyme N6-(lipoyl)lysine. Enzyme N6-(dihydrolipoyl)lysine + NAD+ <=> Enzyme N6-(lipoyl)lysine + NADH + H+ (R07618, EC 1.8.1.4). Catalysed by dihydrolipoyl dehydrogenase: lpdA (HUG12_03415).
Alternative to steps 1-2: 2-Oxoglutarate <=> Succinyl-CoA. 2 Reduced ferredoxin + Succinyl-CoA + CO2 + 2 H+ <=> 2 Oxidized ferredoxin + 2-Oxoglutarate + CoA (R01197, EC 1.2.7.11, 1.2.7.3). Catalysed by 2-oxoglutarate/2-oxoacid ferredoxin oxidoreductase subunit alpha: HUG12_18190; 2-oxoglutarate/2-oxoacid ferredoxin oxidoreductase subunit beta: HUG12_18185.
4) Succinyl-CoA <=> Succinate. ATP + Succinate + CoA <=> ADP + Orthophosphate + Succinyl-CoA (R00405, EC 6.2.1.5). Catalysed by succinyl-CoA synthetase alpha subunit: sucD (HUG12_07465); succinyl-CoA synthetase beta subunit: sucC (HUG12_07470). Alternatively: Succinyl-CoA + Acetate <=> Acetyl-CoA + Succinate (R10343, EC 2.8.3.18). Catalysed by succinyl-CoA:acetate CoA-transferase: HUG12_18670.
5) Succinate <=> Fumarate. Quinone + Succinate <=> Hydroquinone + Fumarate (R02164, EC 1.3.5.1). Catalysed by succinate dehydrogenase flavoprotein subunit: HUG12_12180; succinate dehydrogenase iron-sulfur subunit: HUG12_12175; succinate dehydrogenase cytochrome b subunit: sdhC (HUG12_12165); succinate dehydrogenase membrane anchor subunit: HUG12_12170.
6) Fumarate <=> (S)-Malate. (S)-Malate <=> Fumarate + H2O (R01082, EC 4.2.1.2). Catalysed by fumarate hydratase, class II: HUG12_12850.
7) (S)-Malate <=> Oxaloacetate. (S)-Malate + NAD+ <=> Oxaloacetate + NADH + H+ (R00342, EC 1.1.1.37). Catalysed by malate dehydrogenase: HUG12_03180, HUG12_08240.

## F420 biosynthesis, archaea (module M00378, complete in this genome)
1) 5-Amino-6-(1-D-ribitylamino)uracil <=> 5-Amino-5-(4-hydroxybenzyl)-6-(D-ribitylimino)-5,6-dihydrouracil. 5-Amino-6-(1-D-ribitylamino)uracil + L-Tyrosine + S-Adenosyl-L-methionine <=> 5-Amino-5-(4-hydroxybenzyl)-6-(D-ribitylimino)-5,6-dihydrouracil + Iminoglycine + L-Methionine + 5'-Deoxyadenosine (R12161, EC 2.5.1.147). Catalysed by 5-amino-6-(D-ribitylamino)uracil---L-tyrosine 4-hydroxyphenyl transferase: cofH (HUG12_06420).
2) 5-Amino-5-(4-hydroxybenzyl)-6-(D-ribitylimino)-5,6-dihydrouracil <=> 7,8-Didemethyl-8-hydroxy-5-deazariboflavin. 5-Amino-5-(4-hydroxybenzyl)-6-(D-ribitylimino)-5,6-dihydrouracil + S-Adenosyl-L-methionine <=> 7,8-Didemethyl-8-hydroxy-5-deazariboflavin + Ammonia + L-Methionine + 5'-Deoxyadenosine (R12162, EC 4.3.1.32). Catalysed by 7,8-didemethyl-8-hydroxy-5-deazariboflavin synthase: cofG (HUG12_07185).
3) New starting compound: (2S)-2-Phospholactate <=> (2S)-Lactyl-2-diphospho-5'-guanosine. (2S)-2-Phospholactate + GTP <=> (2S)-Lactyl-2-diphospho-5'-guanosine + Diphosphate (R09397, EC 2.7.7.68). Catalysed by 2-phospho-L-lactate/phosphoenolpyruvate guanylyltransferase: cofC (HUG12_07215).
4) (2S)-Lactyl-2-diphospho-5'-guanosine + 7,8-Didemethyl-8-hydroxy-5-deazariboflavin <=> Coenzyme F420-0. 7,8-Didemethyl-8-hydroxy-5-deazariboflavin + (2S)-Lactyl-2-diphospho-5'-guanosine <=> Coenzyme F420-0 + GMP (R09398, EC 2.7.8.28). Catalysed by LPPG:FO 2-phospho-L-lactate transferase: HUG12_13710.
5) Coenzyme F420-0 <=> Coenzyme F420-1. Coenzyme F420-0 + GTP + L-Glutamate <=> Coenzyme F420-1 + GDP + Orthophosphate (R09399, EC 6.3.2.31). Catalysed by coenzyme F420-0:L-glutamate ligase / coenzyme F420-1:gamma-L-glutamate ligase: HUG12_05615.
6) Coenzyme F420-1 <=> Coenzyme F420. Coenzyme F420-1 + GTP + L-Glutamate <=> Coenzyme F420 + GDP + Orthophosphate (R09400, EC 6.3.2.34). Catalysed by coenzyme F420-0:L-glutamate ligase / coenzyme F420-1:gamma-L-glutamate ligase: HUG12_05615.

## C5 isoprenoid biosynthesis, mevalonate pathway, archaea (module M00849, complete in this genome)
1) Acetyl-CoA <=> Acetoacetyl-CoA. 2 Acetyl-CoA <=> CoA + Acetoacetyl-CoA (R00238, EC 2.3.1.16, 2.3.1.9). Catalysed by acetyl-CoA C-acetyltransferase: HUG12_13440, HUG12_17630, HUG12_19855, HUG12_20205; acetyl-CoA acyltransferase: HUG12_05785.
2) Acetoacetyl-CoA + Acetyl-CoA <=> (S)-3-Hydroxy-3-methylglutaryl-CoA. (S)-3-Hydroxy-3-methylglutaryl-CoA + CoA <=> Acetyl-CoA + H2O + Acetoacetyl-CoA (R01978, EC 2.3.3.10). Catalysed by hydroxymethylglutaryl-CoA synthase: HUG12_15245, HUG12_20210.
3) (S)-3-Hydroxy-3-methylglutaryl-CoA <=> (R)-Mevalonate. (R)-Mevalonate + CoA + 2 NADP+ <=> (S)-3-Hydroxy-3-methylglutaryl-CoA + 2 NADPH + 2 H+ (R02082, EC 1.1.1.34). Catalysed by hydroxymethylglutaryl-CoA reductase (NADPH): hmgA (HUG12_15790).
4) (R)-Mevalonate <=> (R)-5-Phosphomevalonate. ATP + (R)-Mevalonate <=> ADP + (R)-5-Phosphomevalonate (R02245, EC 2.7.1.36). Catalysed by mevalonate kinase: mvk (HUG12_12490).
5) (R)-5-Phosphomevalonate <=> trans-Anhydromevalonate 5-phosphate. Reaction R12894.
6) trans-Anhydromevalonate 5-phosphate <=> Isopentenyl phosphate. Reaction R12895.
Alternative to steps 5-6: (R)-5-Phosphomevalonate <=> Isopentenyl phosphate. (R)-5-Phosphomevalonate + ATP <=> Isopentenyl phosphate + ADP + Orthophosphate + CO2 (R10561, EC 4.1.1.99). Catalysed by phosphomevalonate decarboxylase: HUG12_08730.
7) From the product of step 3: (R)-Mevalonate <=> (R)-Mevalonate 3-phosphate. Reaction R10779.
8) (R)-Mevalonate 3-phosphate <=> (R)-Mevalonate 3,5-bisphosphate. Reaction R10780.
9) (R)-Mevalonate 3,5-bisphosphate <=> Isopentenyl phosphate. Reaction R10781.
10) Isopentenyl phosphate <=> Isopentenyl diphosphate. ATP + Isopentenyl phosphate <=> ADP + Isopentenyl diphosphate (R10093, EC 2.7.4.26). Catalysed by isopentenyl phosphate kinase: HUG12_12495.
11) Isopentenyl diphosphate <=> Dimethylallyl diphosphate. Reaction R01123.

## Methylcitrate cycle (module M00982, complete in this genome)
1) Oxaloacetate + Propanoyl-CoA <=> 2-Methylcitrate. 2-Methylcitrate + CoA <=> Propanoyl-CoA + Oxaloacetate + H2O (R00931, EC 2.3.3.5). Catalysed by 2-methylcitrate synthase: HUG12_00265, HUG12_19340.
2) 2-Methylcitrate <=> 2-Methyl-trans-aconitate. Reaction R11263.
3) 2-Methyl-trans-aconitate <=> (Z)-But-2-ene-1,2,3-tricarboxylate. Reaction R11264.
Alternative to steps 2-3: 2-Methylcitrate <=> (Z)-But-2-ene-1,2,3-tricarboxylate. 2-Methylcitrate <=> (Z)-But-2-ene-1,2,3-tricarboxylate + H2O (R04424, EC 4.2.1.79). Catalysed by 2-methylcitrate dehydratase: HUG12_18770.
4) (Z)-But-2-ene-1,2,3-tricarboxylate <=> (2S,3R)-3-Hydroxybutane-1,2,3-tricarboxylate. Reaction R04425.
5) (2S,3R)-3-Hydroxybutane-1,2,3-tricarboxylate <=> Succinate. (2S,3R)-3-Hydroxybutane-1,2,3-tricarboxylate <=> Pyruvate + Succinate (R00409, EC 4.1.3.30). Catalysed by isocitrate/methylisocitrate lyase: HUG12_18585.
6) Succinate <=> Fumarate. Reaction R02164 (HUG12_12180, HUG12_12175, sdhC, HUG12_12170), as in step 5 of module M00011.
7) Fumarate <=> (S)-Malate. Reaction R01082 (HUG12_12850), as in step 6 of module M00011.
8) (S)-Malate <=> Oxaloacetate. Reaction R00342 (HUG12_03180, HUG12_08240), as in step 7 of module M00011.

## Glyoxylate cycle (module M00012, complete in this genome)
1) Acetyl-CoA + Oxaloacetate <=> Citrate. Citrate + CoA <=> Acetyl-CoA + H2O + Oxaloacetate (R00351, EC 2.3.3.1, 2.3.3.5). Catalysed by citrate synthase: HUG12_12855; 2-methylcitrate synthase: HUG12_00265, HUG12_19340.
2) Citrate <=> cis-Aconitate. Reaction R01325.
3) cis-Aconitate <=> Isocitrate. Reaction R01900.
4) Isocitrate <=> Glyoxylate. Isocitrate <=> Succinate + Glyoxylate (R00479, EC 4.1.3.1). Catalysed by isocitrate/methylisocitrate lyase: HUG12_18585.
5) Acetyl-CoA + Glyoxylate <=> (S)-Malate. L-Malyl-CoA <=> Acetyl-CoA + Glyoxylate (R00473, EC 4.1.3.24). Catalysed by bifunctional (S)-malyl-CoA lyase/thioesterase: HUG12_13540. Then: L-Malyl-CoA + H2O <=> (S)-Malate + CoA (R10612, EC 3.1.2.30). Catalysed by bifunctional (S)-malyl-CoA lyase/thioesterase: HUG12_13540.
6) (S)-Malate <=> Oxaloacetate. Reaction R00342 (HUG12_03180, HUG12_08240), as in step 7 of module M00011.

## Molybdenum cofactor biosynthesis, GTP => molybdenum cofactor (module M00880, complete in this genome)
1) GTP <=> (8S)-3',8-Cyclo-7,8-dihydroguanosine 5'-triphosphate. GTP + S-Adenosyl-L-methionine + Reduced acceptor <=> (8S)-3',8-Cyclo-7,8-dihydroguanosine 5'-triphosphate + 5'-Deoxyadenosine + L-Methionine + Acceptor (R09394, EC 4.1.99.22). Catalysed by GTP 3',8-cyclase: moaA (HUG12_13630).
2) (8S)-3',8-Cyclo-7,8-dihydroguanosine 5'-triphosphate <=> Precursor Z. (8S)-3',8-Cyclo-7,8-dihydroguanosine 5'-triphosphate + H2O <=> Precursor Z + Diphosphate (R11372, EC 4.6.1.17). Catalysed by cyclic pyranopterin monophosphate synthase: moaC (HUG12_08845).
3) Precursor Z <=> Molybdopterin. Precursor Z + 2 Thiocarboxy-[sulfur-carrier protein] <=> Molybdopterin + 2 Sulfur-carrier protein (R09395, EC 2.8.1.12). Catalysed by molybdopterin synthase catalytic subunit: HUG12_05320.
4) Molybdopterin <=> Adenylated molybdopterin. ATP + Molybdopterin <=> Diphosphate + Adenylated molybdopterin (R09726, EC 2.7.7.75). Catalysed by molybdopterin adenylyltransferase: HUG12_07065.
5) Adenylated molybdopterin <=> Molybdoenzyme molybdenum cofactor. Adenylated molybdopterin + Molybdate <=> Molybdoenzyme molybdenum cofactor + AMP + H2O (R09735, EC 2.10.1.1). Catalysed by molybdopterin molybdotransferase: HUG12_00465, HUG12_06800, HUG12_06805.

## Coenzyme A biosynthesis, archaea, 2-oxoisovalerate => 4-phosphopantoate => CoA (module M00914, complete in this genome)
1) 3-Methyl-2-oxobutanoic acid <=> 2-Dehydropantoate. 5,10-Methylenetetrahydrofolate + 3-Methyl-2-oxobutanoic acid + H2O <=> Tetrahydrofolate + 2-Dehydropantoate (R01226, EC 2.1.2.11). Catalysed by 3-methyl-2-oxobutanoate hydroxymethyltransferase: panB (HUG12_13595).
2) 2-Dehydropantoate <=> (R)-Pantoate. Reaction R02472.
3) (R)-Pantoate <=> (R)-4-Phosphopantoate. Reaction R09378.
4) (R)-4-Phosphopantoate <=> D-4'-Phosphopantothenate. ATP + (R)-4-Phosphopantoate + beta-Alanine <=> AMP + Diphosphate + D-4'-Phosphopantothenate (R09379, EC 6.3.2.36). Catalysed by 4-phosphopantoate---beta-alanine ligase: HUG12_01305.
5) D-4'-Phosphopantothenate <=> (R)-4'-Phosphopantothenoyl-L-cysteine. CTP + D-4'-Phosphopantothenate + L-Cysteine <=> CMP + Diphosphate + (R)-4'-Phosphopantothenoyl-L-cysteine (R04231, EC 6.3.2.5). Catalysed by phosphopantothenoylcysteine decarboxylase / phosphopantothenate---cysteine ligase: coaBC (HUG12_14680).
6) (R)-4'-Phosphopantothenoyl-L-cysteine <=> Pantetheine 4'-phosphate. (R)-4'-Phosphopantothenoyl-L-cysteine <=> Pantetheine 4'-phosphate + CO2 (R03269, EC 4.1.1.36). Catalysed by phosphopantothenoylcysteine decarboxylase / phosphopantothenate---cysteine ligase: coaBC.
7) Pantetheine 4'-phosphate <=> Dephospho-CoA. ATP + Pantetheine 4'-phosphate <=> Diphosphate + Dephospho-CoA (R03035, EC 2.7.7.3). Catalysed by pantetheine-phosphate adenylyltransferase: HUG12_12365.
8) Dephospho-CoA <=> CoA. Reaction R12608.

## Thiamine biosynthesis, archaea, AIR (+ NAD+) => TMP/TPP (module M00896, complete in this genome)
1) Glycine + NAD+ <=> ADP-5-ethyl-4-methylthiazole-2-carboxylate. NAD+ + Glycine + Hydrogen sulfide <=> Nicotinamide + ADP-5-ethyl-4-methylthiazole-2-carboxylate + 3 H2O (R12026, EC 2.4.2.59). Catalysed by sulfide-dependent adenosine diphosphate thiazole synthase: HUG12_12960.
2) ADP-5-ethyl-4-methylthiazole-2-carboxylate <=> 2-(2-Carboxy-4-methylthiazol-5-yl)ethyl phosphate. Reaction R10711.
3) New starting compound: Aminoimidazole ribotide <=> 4-Amino-2-methyl-5-(phosphooxymethyl)pyrimidine. Aminoimidazole ribotide + S-Adenosyl-L-methionine <=> 4-Amino-2-methyl-5-(phosphooxymethyl)pyrimidine + 5'-Deoxyadenosine + L-Methionine + Formate + CO (R03472, EC 4.1.99.17). Catalysed by phosphomethylpyrimidine synthase: thiC (HUG12_08215).
4) 4-Amino-2-methyl-5-(phosphooxymethyl)pyrimidine <=> 4-Amino-5-hydroxymethyl-2-methylpyrimidine diphosphate. ATP + 4-Amino-2-methyl-5-(phosphooxymethyl)pyrimidine <=> ADP + 4-Amino-5-hydroxymethyl-2-methylpyrimidine diphosphate (R04509, EC 2.7.4.7). Catalysed by hydroxymethylpyrimidine kinase / phosphomethylpyrimidine kinase / thiamine-phosphate diphosphorylase: thiD (HUG12_18830).
5) 4-Amino-5-hydroxymethyl-2-methylpyrimidine diphosphate + 2-(2-Carboxy-4-methylthiazol-5-yl)ethyl phosphate <=> Thiamin monophosphate. 4-Amino-5-hydroxymethyl-2-methylpyrimidine diphosphate + 2-(2-Carboxy-4-methylthiazol-5-yl)ethyl phosphate <=> Thiamin monophosphate + Diphosphate + CO2 (R10712, EC 2.5.1.3). Catalysed by hydroxymethylpyrimidine kinase / phosphomethylpyrimidine kinase / thiamine-phosphate diphosphorylase: thiD.
6) Thiamin monophosphate <=> Thiamin diphosphate. ATP + Thiamin monophosphate <=> ADP + Thiamin diphosphate (R00617, EC 2.7.4.16). Catalysed by thiamine-monophosphate kinase: thiL (HUG12_05295).

## Tryptophan biosynthesis, chorismate => tryptophan (module M00023, complete in this genome)
1) Chorismate <=> Anthranilate. Chorismate + Ammonia <=> Anthranilate + Pyruvate + H2O (R00985, EC 4.1.3.27). Catalysed by anthranilate synthase component I: pabB (HUG12_02735), trpE (HUG12_07135); anthranilate synthase component II: HUG12_02730, HUG12_07130. Alternatively: Chorismate + L-Glutamine <=> Anthranilate + Pyruvate + L-Glutamate (R00986, EC 4.1.3.27). Catalysed by anthranilate synthase component I: pabB, trpE; anthranilate synthase component II: HUG12_02730, HUG12_07130.
2) Anthranilate <=> N-(5-Phospho-D-ribosyl)anthranilate. Reaction R01073.
3) N-(5-Phospho-D-ribosyl)anthranilate <=> 1-(2-Carboxyphenylamino)-1-deoxy-D-ribulose 5-phosphate (R03509, EC 5.3.1.24). Catalysed by phosphoribosylanthranilate isomerase: HUG12_07140.
4) 1-(2-Carboxyphenylamino)-1-deoxy-D-ribulose 5-phosphate <=> Indoleglycerol phosphate. Reaction R03508.
5) Indoleglycerol phosphate <=> L-Tryptophan. L-Serine + Indoleglycerol phosphate <=> L-Tryptophan + D-Glyceraldehyde 3-phosphate + H2O (R02722, EC 4.2.1.20). Catalysed by tryptophan synthase alpha chain: HUG12_16505; tryptophan synthase beta chain: trpB (HUG12_16510).

## Histidine degradation, histidine => N-formiminoglutamate => glutamate (module M00045, complete in this genome)
1) L-Histidine <=> Urocanate. L-Histidine <=> Urocanate + Ammonia (R01168, EC 4.3.1.3). Catalysed by histidine ammonia-lyase: HUG12_21155.
2) Urocanate <=> 4-Imidazolone-5-propanoate. 4-Imidazolone-5-propanoate <=> Urocanate + H2O (R02914, EC 4.2.1.49). Catalysed by urocanate hydratase: hutU (HUG12_21140).
3) 4-Imidazolone-5-propanoate <=> N-Formimino-L-glutamate. 4-Imidazolone-5-propanoate + H2O <=> N-Formimino-L-glutamate (R02288, EC 3.5.2.7). Catalysed by imidazolonepropionase: HUG12_21150.
4) N-Formimino-L-glutamate <=> N-Formyl-L-glutamate. Reaction R02286.
5) N-Formyl-L-glutamate <=> L-Glutamate. Reaction R00525.
Alternative to steps 4-5: N-Formimino-L-glutamate <=> L-Glutamate. N-Formimino-L-glutamate + H2O <=> L-Glutamate + Formamide (R02285, EC 3.5.3.8). Catalysed by formiminoglutamase: HUG12_21145.

## Citrate cycle, first carbon oxidation, oxaloacetate => 2-oxoglutarate (module M00010, complete in this genome)
1) Oxaloacetate + Acetyl-CoA <=> Citrate. Reaction R00351 (HUG12_12855, HUG12_00265, HUG12_19340), as in step 1 of module M00012.
2) Citrate <=> Isocitrate. Reaction R01325 then R01900 or R01324.
3) Isocitrate <=> 2-Oxoglutarate. Isocitrate + NADP+ <=> Oxalosuccinate + NADPH + H+ (R01899, EC 1.1.1.42). Catalysed by isocitrate dehydrogenase: icd (HUG12_15820). Then: Oxalosuccinate <=> 2-Oxoglutarate + CO2 (R00268, EC 1.1.1.42). Catalysed by isocitrate dehydrogenase: icd. Alternatively: Isocitrate + NADP+ <=> 2-Oxoglutarate + CO2 + NADPH + H+ (R00267, EC 1.1.1.42). Catalysed by isocitrate dehydrogenase: icd.

## Glycine cleavage system (module M00621, complete in this genome)
1) Glycine + Lipoylprotein <=> [Protein]-S8-aminomethyldihydrolipoyllysine + CO2 (R03425, EC 1.4.4.2). Catalysed by glycine cleavage system P protein (glycine dehydrogenase) subunit 1: gcvPA (HUG12_18605); glycine cleavage system P protein (glycine dehydrogenase) subunit 2: gcvPB (HUG12_18600).
2) [Protein]-S8-aminomethyldihydrolipoyllysine + Tetrahydrofolate <=> Dihydrolipoylprotein + 5,10-Methylenetetrahydrofolate + Ammonia (R04125, EC 2.1.2.10). Catalysed by glycine cleavage system T protein (aminomethyltransferase): gcvT (HUG12_18645), HUG12_19590.
3) Dihydrolipoylprotein <=> Lipoylprotein. Dihydrolipoylprotein + NAD+ <=> Lipoylprotein + NADH + H+ (R03815, EC 1.8.1.4). Catalysed by dihydrolipoyl dehydrogenase: lpdA.
4) From the substrate of step 2: Glycine + Tetrahydrofolate <=> Ammonia + 5,10-Methylenetetrahydrofolate. Glycine + Tetrahydrofolate + NAD+ <=> 5,10-Methylenetetrahydrofolate + Ammonia + CO2 + NADH + H+ (R01221, EC 1.4.1.27). Catalysed by glycine cleavage system P protein (glycine dehydrogenase) subunit 1: gcvPA; glycine cleavage system P protein (glycine dehydrogenase) subunit 2: gcvPB; dihydrolipoyl dehydrogenase: lpdA; glycine cleavage system T protein (aminomethyltransferase): gcvT, HUG12_19590; glycine cleavage system H protein: gcvH (HUG12_18635).

## Pyrimidine deoxyribonucleotide biosynthesis, UDP => dTTP (module M00938, complete in this genome)
1) UDP <=> dUDP. Reaction R02018.
2) dUDP <=> dUTP. ATP + dUDP <=> ADP + dUTP (R02331, EC 2.7.4.6). Catalysed by nucleoside-diphosphate kinase: ndk (HUG12_09860), ndk (HUG12_13705).
3) dUTP <=> dUMP. Reaction R02100.
4) dUMP <=> dTMP. dUMP + 5,10-Methylenetetrahydrofolate <=> Dihydrofolate + dTMP (R02101, EC 2.1.1.45). Catalysed by thymidylate synthase: thyA (HUG12_12080).
5) dTMP <=> dTDP. ATP + dTMP <=> ADP + dTDP (R02094, EC 2.7.4.9). Catalysed by dTMP kinase: HUG12_06850.
6) dTDP <=> dTTP. ATP + dTDP <=> ADP + dTTP (R02093, EC 2.7.4.6). Catalysed by nucleoside-diphosphate kinase: ndk.

## UDP-GlcNAc biosynthesis, prokaryotes, Fru-6P => UDP-GlcNAc (module M00909, complete in this genome)
1) D-Fructose 6-phosphate <=> D-Glucosamine 6-phosphate. L-Glutamine + D-Fructose 6-phosphate <=> L-Glutamate + D-Glucosamine 6-phosphate (R00768, EC 2.6.1.16). Catalysed by glutamine---fructose-6-phosphate transaminase (isomerizing): glmS (HUG12_00990), glmS (HUG12_04890), glmS (HUG12_21240).
2) D-Glucosamine 6-phosphate <=> alpha-D-Glucosamine 1-phosphate. alpha-D-Glucosamine 1-phosphate <=> D-Glucosamine 6-phosphate (R02060, EC 5.4.2.10). Catalysed by phosphoglucosamine mutase: glmM (HUG12_01010), glmM (HUG12_21260).
3) alpha-D-Glucosamine 1-phosphate <=> N-Acetyl-alpha-D-glucosamine 1-phosphate. Acetyl-CoA + alpha-D-Glucosamine 1-phosphate <=> CoA + N-Acetyl-alpha-D-glucosamine 1-phosphate (R05332, EC 2.3.1.157). Catalysed by UDP-N-acetylglucosamine diphosphorylase / glucose-1-phosphate thymidylyltransferase / UDP-N-acetylgalactosamine diphosphorylase / glucosamine-1-phosphate N-acetyltransferase / galactosamine-1-phosphate N-acetyltransferase: HUG12_01005, HUG12_01615, HUG12_21255.
4) N-Acetyl-alpha-D-glucosamine 1-phosphate <=> UDP-N-acetyl-alpha-D-glucosamine. UTP + N-Acetyl-alpha-D-glucosamine 1-phosphate <=> Diphosphate + UDP-N-acetyl-alpha-D-glucosamine (R00416, EC 2.7.7.23). Catalysed by UDP-N-acetylglucosamine diphosphorylase / glucose-1-phosphate thymidylyltransferase / UDP-N-acetylgalactosamine diphosphorylase / glucosamine-1-phosphate N-acetyltransferase / galactosamine-1-phosphate N-acetyltransferase: HUG12_01005, HUG12_01615, HUG12_21255.

## Adenine ribonucleotide biosynthesis, IMP => ADP,ATP (module M00049, complete in this genome)
1) IMP <=> N6-(1,2-Dicarboxyethyl)-AMP. Reaction R01135.
2) N6-(1,2-Dicarboxyethyl)-AMP <=> AMP. N6-(1,2-Dicarboxyethyl)-AMP <=> Fumarate + AMP (R01083, EC 4.3.2.2). Catalysed by adenylosuccinate lyase: purB.
3) AMP <=> ADP. ATP + AMP <=> 2 ADP (R00127, EC 2.7.4.3). Catalysed by adenylate kinase: HUG12_16750.
4) ADP <=> ATP. ATP + NDP <=> ADP + Nucleoside triphosphate (R00331, EC 2.7.4.6). Catalysed by nucleoside-diphosphate kinase: ndk.

## Propanoyl-CoA metabolism, propanoyl-CoA => succinyl-CoA (module M00741, complete in this genome)
1) Propanoyl-CoA <=> (S)-Methylmalonyl-CoA. ATP + Propanoyl-CoA + HCO3- <=> ADP + Orthophosphate + (S)-Methylmalonyl-CoA (R01859, EC 6.4.1.3). Catalysed by acetyl-CoA/propionyl-CoA/long-chain acyl-CoA carboxylase, biotin carboxylase, biotin carboxyl carrier protein: HUG12_13740; acetyl-CoA/propionyl-CoA carboxylase carboxyl transferase subunit: HUG12_13760; acetyl-CoA/propionyl-CoA carboxylase, PccX subunit: HUG12_13755.
2) (S)-Methylmalonyl-CoA <=> (R)-Methylmalonyl-CoA. (R)-Methylmalonyl-CoA <=> (S)-Methylmalonyl-CoA (R02765, EC 5.1.99.1). Catalysed by methylmalonyl-CoA/ethylmalonyl-CoA epimerase: mce (HUG12_10265).
3) (R)-Methylmalonyl-CoA <=> Succinyl-CoA (R00833, EC 5.4.99.2). Catalysed by methylmalonyl-CoA mutase, N-terminal domain: HUG12_01850, HUG12_10260; methylmalonyl-CoA mutase, C-terminal domain: HUG12_17610.
